Glycerophospholipid Metabolism in an organism that the file does not name (part 2 of 2)
Subsystem of test_dfba_model (Halo-GEM), a genome-scale metabolic model of an organism that the file does not name. It holds 177 reactions and 18 genes.

89. Phospholipase A2 (phosphatidylethanolamine, n-C14:1) (periplasm)
   H2O + Phosphatidylethanolamine (ditetradec-7-enoyl, n-C14:1) -> 1-Acyl-sn-glycero-3-phosphoethanolamine (n-C14:1) + H+ + Tetradecenoate (n-C14:1)  (periplasm)
   Genes: TD01GL001207

90. Lysophospholipase L1 (2-acylglycerophosphoethanolamine, n-C14:1) (periplasm)
   1-Acyl-sn-glycero-3-phosphoethanolamine (n-C14:1) + H2O -> Sn-Glycero-3-phosphoethanolamine + H+ + Tetradecenoate (n-C14:1)  (periplasm)
   Genes: TD01GL002597

91. Phospholipase A1 (phosphatidate, n-C12:0) (periplasm) (No1), EC 3.1.1.32
   H2O + 1,2-didodecanoyl-sn-glycerol 3-phosphate + 0.00088148 prot_TD01GL001207 -> 2-dodecanoyl-sn-glycerol 3-phosphate + Dodecanoate (n-C12:0)  (periplasm)
   Genes: TD01GL001207

92. Phospholipase A1 (phosphatidate, n-C16:1) (periplasm)
   H2O + 1,2-dihexadec-9-enoyl-sn-glycerol 3-phosphate -> 2-hexadec-9-enoyl-sn-glycerol 3-phosphate + Hexadecenoate (n-C16:1)  (periplasm)
   Genes: TD01GL001207

93. Phospholipase A1 (phosphatidylethanolamine, n-C16:1) (periplasm)
   H2O + Phosphatidylethanolamine (dihexadec-9enoyl, n-C16:1) -> 2-Acyl-sn-glycero-3-phosphoethanolamine (n-C16:1) + H+ + Hexadecenoate (n-C16:1)  (periplasm)
   Genes: TD01GL001207

94. Phospholipase A1 (phosphatidylethanolamine, n-C18:0) (periplasm) (No1), EC 3.1.1.32
   Phosphatidylethanolamine (dioctadecanoyl, n-C18:0) + H2O + 6.2814e-05 prot_TD01GL001207 -> 2-Acyl-sn-glycero-3-phosphoethanolamine (n-C18:0) + H+ + Octadecanoate (n-C18:0)  (periplasm)
   Genes: TD01GL001207

95. Phospholipase A2 (phosphatidylethanolamine, n-C14:0) (periplasm)
   H2O + Phosphatidylethanolamine (ditetradecanoyl, n-C14:0) -> 1-Acyl-sn-glycero-3-phosphoethanolamine (n-C14:0) + H+ + Tetradecanoate (n-C14:0)  (periplasm)
   Genes: TD01GL001207

96. Lysophospholipase L1 (2-acylglycerophosphoethanolamine, n-C14:0) (periplasm)
   H2O + 1-Acyl-sn-glycero-3-phosphoethanolamine (n-C14:0) -> Sn-Glycero-3-phosphoethanolamine + H+ + Tetradecanoate (n-C14:0)  (periplasm)
   Genes: TD01GL002597

97. Phospholipase A1 (phosphatidate, n-C16:0) (periplasm) (No1), EC 3.1.1.32
   H2O + 1,2-dihexadecanoyl-sn-glycerol 3-phosphate + 2.72362e-05 prot_TD01GL001207 -> 2-hexadecanoyl-sn-glycerol 3-phosphate + Hexadecanoate (n-C16:0)  (periplasm)
   Genes: TD01GL001207

98. Phospholipase A2 (phosphatidate, n-C18:1) (periplasm)
   H2O + 1,2-dioctadec-11-enoyl-sn-glycerol 3-phosphate -> 1-octadec-11-enoyl-sn-glycerol 3-phosphate + Octadecenoate (n-C18:1) + H+  (periplasm)
   Genes: TD01GL001207

99. Lysophospholipase L1 (2-acylglycerophosphotidate, n-C18:1) (periplasm)
   1-octadec-11-enoyl-sn-glycerol 3-phosphate + H2O -> Glycerol 3-phosphate + Octadecenoate (n-C18:1) + H+  (periplasm)
   Genes: TD01GL002597

100. Phospholipase A1 (phosphatidylethanolamine, n-C14:0) (periplasm)
   H2O + Phosphatidylethanolamine (ditetradecanoyl, n-C14:0) -> 2-Acyl-sn-glycero-3-phosphoethanolamine (n-C14:0) + H+ + Tetradecanoate (n-C14:0)  (periplasm)
   Genes: TD01GL001207

101. Phospholipase A2 (phosphatidylethanolamine, n-C18:0) (periplasm)
   Phosphatidylethanolamine (dioctadecanoyl, n-C18:0) + H2O -> 1-Acyl-sn-glycero-3-phosphoethanolamine (n-C18:0) + H+ + Octadecanoate (n-C18:0)  (periplasm)
   Genes: TD01GL001207

102. Lysophospholipase L1 (2-acylglycerophosphoethanolamine, n-C18:0) (periplasm)
   1-Acyl-sn-glycero-3-phosphoethanolamine (n-C18:0) + H2O -> Sn-Glycero-3-phosphoethanolamine + H+ + Octadecanoate (n-C18:0)  (periplasm)
   Genes: TD01GL002597

103. Phospholipase A1 (phosphatidylethanolamine, n-C12:0) (periplasm)
   H2O + Phosphatidylethanolamine (didodecanoyl, n-C12:0) -> 2-Acyl-sn-glycero-3-phosphoethanolamine (n-C12:0) + H+ + Dodecanoate (n-C12:0)  (periplasm)
   Genes: TD01GL001207

104. Phospholipase A1 (phosphatidate, n-C14:0) (periplasm) (No1), EC 3.1.1.32
   H2O + 1,2-ditetradecanoyl-sn-glycerol 3-phosphate + 0.0238029 prot_TD01GL001207 -> 2-tetradecanoyl-sn-glycerol 3-phosphate + Tetradecanoate (n-C14:0)  (periplasm)
   Genes: TD01GL001207

105. Phospholipase A2 (phosphatidate, n-C16:1) (periplasm)
   H2O + 1,2-dihexadec-9-enoyl-sn-glycerol 3-phosphate -> 1-hexadec-9-enoyl-sn-glycerol 3-phosphate + H+ + Hexadecenoate (n-C16:1)  (periplasm)
   Genes: TD01GL001207

106. Lysophospholipase L1 (2-acylglycerophosphotidate, n-C16:1) (periplasm)
   1-hexadec-9-enoyl-sn-glycerol 3-phosphate + H2O -> Glycerol 3-phosphate + H+ + Hexadecenoate (n-C16:1)  (periplasm)
   Genes: TD01GL002597

107. Phospholipase A2 (phosphatidylethanolamine, n-C16:0) (periplasm)
   Phosphatidylethanolamine (dihexadecanoyl, n-C16:0) + H2O -> 1-Acyl-sn-glycero-3-phosphoethanolamine (n-C16:0) + Hexadecanoate (n-C16:0) + H+  (periplasm)
   Genes: TD01GL001207

108. Lysophospholipase L1 (2-acylglycerophosphoethanolamine, n-C16:0) (periplasm)
   H2O + 1-Acyl-sn-glycero-3-phosphoethanolamine (n-C16:0) -> Sn-Glycero-3-phosphoethanolamine + Hexadecanoate (n-C16:0) + H+  (periplasm)
   Genes: TD01GL002597

109. Phospholipase A1 (phosphatidate, n-C18:0) (periplasm) (No1), EC 3.1.1.32
   H2O + 1,2-dioctadecanoyl-sn-glycerol 3-phosphate + 0.0426762 prot_TD01GL001207 -> 2-octadecanoyl-sn-glycerol 3-phosphate + Octadecanoate (n-C18:0)  (periplasm)
   Genes: TD01GL001207

110. Phospholipase A2 (phosphatidate, n-C14:0) (periplasm) (No1), EC 3.1.1.4
   H2O + 1,2-ditetradecanoyl-sn-glycerol 3-phosphate + 2.22342e-08 prot_TD01GL001207 -> 1-tetradecanoyl-sn-glycerol 3-phosphate + H+ + Tetradecanoate (n-C14:0)  (periplasm)
   Genes: TD01GL001207

111. Lysophospholipase L1 (2-acylglycerophosphotidate, n-C14:0) (periplasm) (No1), EC 3.1.1.5
   H2O + 1-tetradecanoyl-sn-glycerol 3-phosphate + 3.77362e-05 prot_TD01GL002597 -> Glycerol 3-phosphate + H+ + Tetradecanoate (n-C14:0)  (periplasm)
   Genes: TD01GL002597

112. Phospholipase A1 (phosphatidylethanolamine, n-C18:1) (periplasm)
   H2O + Phosphatidylethanolamine (dioctadec-11-enoyl, n-C18:1) -> 2-Acyl-sn-glycero-3-phosphoethanolamine (n-C18:1) + Octadecenoate (n-C18:1) + H+  (periplasm)
   Genes: TD01GL001207

113. Phospholipase A1 (phosphatidylethanolamine, n-C16:0) (periplasm) (No1), EC 3.1.1.32
   Phosphatidylethanolamine (dihexadecanoyl, n-C16:0) + H2O + 9.32889e-07 prot_TD01GL001207 -> 2-Acyl-sn-glycero-3-phosphoethanolamine (n-C16:0) + Hexadecanoate (n-C16:0) + H+  (periplasm)
   Genes: TD01GL001207

114. Phospholipase A2 (phosphatidylethanolamine, n-C18:1) (periplasm)
   H2O + Phosphatidylethanolamine (dioctadec-11-enoyl, n-C18:1) -> 1-Acyl-sn-glycero-3-phosphoethanolamine (n-C18:1) + Octadecenoate (n-C18:1) + H+  (periplasm)
   Genes: TD01GL001207

115. Lysophospholipase L1 (2-acylglycerophosphoethanolamine, n-C18:1) (periplasm)
   1-Acyl-sn-glycero-3-phosphoethanolamine (n-C18:1) + H2O -> Sn-Glycero-3-phosphoethanolamine + Octadecenoate (n-C18:1) + H+  (periplasm)
   Genes: TD01GL002597

116. Phospholipase A2 (phosphatidate, n-C12:0) (periplasm) (No1), EC 3.1.1.4
   H2O + 1,2-didodecanoyl-sn-glycerol 3-phosphate + 1.89024e-05 prot_TD01GL001207 -> 1-dodecanoyl-sn-glycerol 3-phosphate + H+ + Dodecanoate (n-C12:0)  (periplasm)
   Genes: TD01GL001207

117. Lysophospholipase L1 (2-acylglycerophosphotidate, n-C12:0) (periplasm) (No1), EC 3.1.1.5
   H2O + 1-dodecanoyl-sn-glycerol 3-phosphate + 3.82958e-07 prot_TD01GL002597 -> Glycerol 3-phosphate + H+ + Dodecanoate (n-C12:0)  (periplasm)
   Genes: TD01GL002597

118. Phospholipase A2 (phosphatidate, n-C14:1) (periplasm) (No1), EC 3.1.1.4
   H2O + 1,2-ditetradec-7-enoyl-sn-glycerol 3-phosphate + 0.00296843 prot_TD01GL001207 -> 1-tetradec-7-enoyl-sn-glycerol 3-phosphate + H+ + Tetradecenoate (n-C14:1)  (periplasm)
   Genes: TD01GL001207

119. Lysophospholipase L1 (2-acylglycerophosphotidate, n-C14:1) (periplasm) (No1), EC 3.1.1.5
   1-tetradec-7-enoyl-sn-glycerol 3-phosphate + H2O + 2.07706e-07 prot_TD01GL002597 -> Glycerol 3-phosphate + H+ + Tetradecenoate (n-C14:1)  (periplasm)
   Genes: TD01GL002597

120. Phospholipase A1 (phosphatidylethanolamine, n-C14:1) (periplasm)
   H2O + Phosphatidylethanolamine (ditetradec-7-enoyl, n-C14:1) -> 2-Acyl-sn-glycero-3-phosphoethanolamine (n-C14:1) + H+ + Tetradecenoate (n-C14:1)  (periplasm)
   Genes: TD01GL001207

121. Phospholipase A2 (phosphatidate, n-C18:0) (periplasm) (No1), EC 3.1.1.4
   H2O + 1,2-dioctadecanoyl-sn-glycerol 3-phosphate + 0.000979025 prot_TD01GL001207 -> 1-octadecanoyl-sn-glycerol 3-phosphate + H+ + Octadecanoate (n-C18:0)  (periplasm)
   Genes: TD01GL001207

122. Lysophospholipase L1 (2-acylglycerophosphotidate, n-C18:0) (periplasm) (No1), EC 3.1.1.5
   H2O + 1-octadecanoyl-sn-glycerol 3-phosphate + 3.38289e-06 prot_TD01GL002597 -> Glycerol 3-phosphate + H+ + Octadecanoate (n-C18:0)  (periplasm)
   Genes: TD01GL002597

123. Phosphatidylglycerol phosphate phosphatase (periplasm, n-C18:0) (No1), EC 3.1.3.27
   Phosphatidylglycerophosphate (dioctadecanoyl, n-C18:0) + H2O + 3.22784e-05 prot_TD01GL002569 -> Phosphatidylglycerol (dioctadecanoyl, n-C18:0) + Phosphate  (periplasm)
   Genes: TD01GL002569

124. Phospholipase A2 (phosphatidylglycerol, n-C18:0) (periplasm)
   Phosphatidylglycerol (dioctadecanoyl, n-C18:0) + H2O -> 1-Acyl-sn-glycero-3-phosphoglycerol (n-C18:0) + H+ + Octadecanoate (n-C18:0)  (periplasm)
   Genes: TD01GL001207

125. Lysophospholipase L1 (2-acylglycerophosphoglycerol, n-C18:0) (periplasm)
   H2O + 1-Acyl-sn-glycero-3-phosphoglycerol (n-C18:0) -> Glycerophosphoglycerol + H+ + Octadecanoate (n-C18:0)  (periplasm)
   Genes: TD01GL002597

126. Glycerophosphodiester phosphodiesterase (Glycerophosphoglycerol) (No1), EC 3.1.4.46
   H2O + Glycerophosphoglycerol + 0.000170789 prot_TD01GL002732 -> Glycerol 3-phosphate + Glycerol + H+  (periplasm)
   Genes: TD01GL002732

127. Cardiolipin synthase (periplasmic, n-C18:1) (reversible)
   Cardiolipin (tetraoctadec-11-enoyl, n-C18:1) + Glycerol -> 2 Phosphatidylglycerol (dioctadec-11-enoyl, n-C18:1)  (periplasm)
   Genes: TD01GL001889 or TD01GL003058

128. Phospholipase A2 (phosphatidylglycerol, n-C18:1) (periplasm)
   H2O + Phosphatidylglycerol (dioctadec-11-enoyl, n-C18:1) -> 1-Acyl-sn-glycero-3-phosphoglycerol (n-C18:1) + Octadecenoate (n-C18:1) + H+  (periplasm)
   Genes: TD01GL001207

129. Lysophospholipase L1 (2-acylglycerophosphoglycerol, n-C18:1) (periplasm)
   H2O + 1-Acyl-sn-glycero-3-phosphoglycerol (n-C18:1) -> Glycerophosphoglycerol + Octadecenoate (n-C18:1) + H+  (periplasm)
   Genes: TD01GL002597

130. Phospholipase A1 (phosphatidylglycerol, n-C18:1) (periplasm)
   H2O + Phosphatidylglycerol (dioctadec-11-enoyl, n-C18:1) -> 2-Acyl-sn-glycero-3-phosphoglycerol (n-C18:1) + Octadecenoate (n-C18:1) + H+  (periplasm)
   Genes: TD01GL001207

131. Cardiolipin synthase (periplasmic, n-C18:1)
   2 Phosphatidylglycerol (dioctadec-11-enoyl, n-C18:1) -> Cardiolipin (tetraoctadec-11-enoyl, n-C18:1) + Glycerol  (periplasm)
   Genes: TD01GL001889 or TD01GL003058

132. Cardiolipin synthase (periplasmic, n-C16:0) (reversible)
   Cardiolipin (tetrahexadecanoyl, n-C16:0) + Glycerol -> 2 Phosphatidylglycerol (dihexadecanoyl, n-C16:0)  (periplasm)
   Genes: TD01GL001889 or TD01GL003058

133. Phospholipase A1 (phosphatidylglycerol, n-C16:0) (periplasm)
   H2O + Phosphatidylglycerol (dihexadecanoyl, n-C16:0) -> 2-Acyl-sn-glycero-3-phosphoglycerol (n-C16:0) + Hexadecanoate (n-C16:0) + H+  (periplasm)
   Genes: TD01GL001207

134. Phospholipase A2 (phosphatidylglycerol, n-C16:0) (periplasm)
   H2O + Phosphatidylglycerol (dihexadecanoyl, n-C16:0) -> 1-Acyl-sn-glycero-3-phosphoglycerol (n-C16:0) + Hexadecanoate (n-C16:0) + H+  (periplasm)
   Genes: TD01GL001207

135. Lysophospholipase L1 (2-acylglycerophosphoglycerol, n-C16:0) (periplasm)
   H2O + 1-Acyl-sn-glycero-3-phosphoglycerol (n-C16:0) -> Glycerophosphoglycerol + Hexadecanoate (n-C16:0) + H+  (periplasm)
   Genes: TD01GL002597

136. Cardiolipin synthase (periplasmic, n-C16:0)
   2 Phosphatidylglycerol (dihexadecanoyl, n-C16:0) -> Cardiolipin (tetrahexadecanoyl, n-C16:0) + Glycerol  (periplasm)
   Genes: TD01GL001889 or TD01GL003058

137. Cardiolipin synthase (periplasmic, n-C12:0) (reversible)
   Glycerol + Cardiolipin (tetradodecanoyl, n-C12:0) -> 2 Phosphatidylglycerol (didodecanoyl, n-C12:0)  (periplasm)
   Genes: TD01GL001889 or TD01GL003058

138. Phospholipase A2 (phosphatidylglycerol, n-C12:0) (periplasm)
   H2O + Phosphatidylglycerol (didodecanoyl, n-C12:0) -> 1-Acyl-sn-glycero-3-phosphoglycerol (n-C12:0) + H+ + Dodecanoate (n-C12:0)  (periplasm)
   Genes: TD01GL001207

139. Lysophospholipase L1 (2-acylglycerophosphoglycerol, n-C12:0) (periplasm)
   H2O + 1-Acyl-sn-glycero-3-phosphoglycerol (n-C12:0) -> Glycerophosphoglycerol + H+ + Dodecanoate (n-C12:0)  (periplasm)
   Genes: TD01GL002597

140. Phospholipase A1 (phosphatidylglycerol, n-C12:0) (periplasm)
   H2O + Phosphatidylglycerol (didodecanoyl, n-C12:0) -> 2-Acyl-sn-glycero-3-phosphoglycerol (n-C12:0) + H+ + Dodecanoate (n-C12:0)  (periplasm)
   Genes: TD01GL001207

141. Cardiolipin synthase (periplasmic, n-C12:0)
   2 Phosphatidylglycerol (didodecanoyl, n-C12:0) -> Glycerol + Cardiolipin (tetradodecanoyl, n-C12:0)  (periplasm)
   Genes: TD01GL001889 or TD01GL003058

142. Cardiolipin synthase (periplasmic, n-C18:0) (reversible)
   Glycerol + Cardiolipin (tetraoctadecanoyl, n-C18:0) -> 2 Phosphatidylglycerol (dioctadecanoyl, n-C18:0)  (periplasm)
   Genes: TD01GL001889 or TD01GL003058

143. Phospholipase A1 (phosphatidylglycerol, n-C18:0) (periplasm)
   Phosphatidylglycerol (dioctadecanoyl, n-C18:0) + H2O -> 2-Acyl-sn-glycero-3-phosphoglycerol (n-C18:0) + H+ + Octadecanoate (n-C18:0)  (periplasm)
   Genes: TD01GL001207

144. Cardiolipin synthase (periplasmic, n-C18:0)
   2 Phosphatidylglycerol (dioctadecanoyl, n-C18:0) -> Glycerol + Cardiolipin (tetraoctadecanoyl, n-C18:0)  (periplasm)
   Genes: TD01GL001889 or TD01GL003058

145. Cardiolipin synthase (periplasmic, n-C16:1) (reversible)
   Cardiolipin (tetrahexadec-9-enoyl, n-C16:1) + Glycerol -> 2 Phosphatidylglycerol (dihexadec-9-enoyl, n-C16:1)  (periplasm)
   Genes: TD01GL001889 or TD01GL003058

146. Phospholipase A1 (phosphatidylglycerol, n-C16:1) (periplasm)
   H2O + Phosphatidylglycerol (dihexadec-9-enoyl, n-C16:1) -> 2-Acyl-sn-glycero-3-phosphoglycerol (n-C16:1) + H+ + Hexadecenoate (n-C16:1)  (periplasm)
   Genes: TD01GL001207

147. Phospholipase A2 (phosphatidylglycerol, n-C16:1) (periplasm)
   H2O + Phosphatidylglycerol (dihexadec-9-enoyl, n-C16:1) -> 1-Acyl-sn-glycero-3-phosphoglycerol (n-C16:1) + H+ + Hexadecenoate (n-C16:1)  (periplasm)
   Genes: TD01GL001207

148. Lysophospholipase L1 (2-acylglycerophosphoglycerol, n-C16:1) (periplasm)
   1-Acyl-sn-glycero-3-phosphoglycerol (n-C16:1) + H2O -> Glycerophosphoglycerol + H+ + Hexadecenoate (n-C16:1)  (periplasm)
   Genes: TD01GL002597

149. Cardiolipin synthase (periplasmic, n-C16:1)
   2 Phosphatidylglycerol (dihexadec-9-enoyl, n-C16:1) -> Cardiolipin (tetrahexadec-9-enoyl, n-C16:1) + Glycerol  (periplasm)
   Genes: TD01GL001889 or TD01GL003058

150. Cardiolipin synthase (periplasmic, n-C14:0) (reversible)
   Cardiolipin (tetratetradecanoyl, n-C14:0) + Glycerol -> 2 Phosphatidylglycerol (ditetradecanoyl, n-C14:0)  (periplasm)
   Genes: TD01GL001889 or TD01GL003058

151. Phospholipase A2 (phosphatidylglycerol, n-C14:0) (periplasm)
   H2O + Phosphatidylglycerol (ditetradecanoyl, n-C14:0) -> 1-Acyl-sn-glycero-3-phosphoglycerol (n-C14:0) + H+ + Tetradecanoate (n-C14:0)  (periplasm)
   Genes: TD01GL001207

152. Lysophospholipase L1 (2-acylglycerophosphoglycerol, n-C14:0) (periplasm)
   H2O + 1-Acyl-sn-glycero-3-phosphoglycerol (n-C14:0) -> Glycerophosphoglycerol + H+ + Tetradecanoate (n-C14:0)  (periplasm)
   Genes: TD01GL002597

153. Phospholipase A1 (phosphatidylglycerol, n-C14:0) (periplasm)
   H2O + Phosphatidylglycerol (ditetradecanoyl, n-C14:0) -> 2-Acyl-sn-glycero-3-phosphoglycerol (n-C14:0) + H+ + Tetradecanoate (n-C14:0)  (periplasm)
   Genes: TD01GL001207

154. Cardiolipin synthase (periplasmic, n-C14:0)
   2 Phosphatidylglycerol (ditetradecanoyl, n-C14:0) -> Cardiolipin (tetratetradecanoyl, n-C14:0) + Glycerol  (periplasm)
   Genes: TD01GL001889 or TD01GL003058

155. Cardiolipin synthase (periplasmic, n-C14:1) (reversible)
   Glycerol + Cardiolipin (tetratetradec-7-enoyl, n-C14:1) -> 2 Phosphatidylglycerol (ditetradec-7-enoyl, n-C14:1)  (periplasm)
   Genes: TD01GL001889 or TD01GL003058

156. Phospholipase A2 (phosphatidylglycerol, n-C14:1) (periplasm)
   H2O + Phosphatidylglycerol (ditetradec-7-enoyl, n-C14:1) -> 1-Acyl-sn-glycero-3-phosphoglycerol (n-C14:1) + H+ + Tetradecenoate (n-C14:1)  (periplasm)
   Genes: TD01GL001207

157. Lysophospholipase L1 (2-acylglycerophosphoglycerol, n-C14:1) (periplasm)
   1-Acyl-sn-glycero-3-phosphoglycerol (n-C14:1) + H2O -> Glycerophosphoglycerol + H+ + Tetradecenoate (n-C14:1)  (periplasm)
   Genes: TD01GL002597

158. Phospholipase A1 (phosphatidylglycerol, n-C14:1) (periplasm)
   H2O + Phosphatidylglycerol (ditetradec-7-enoyl, n-C14:1) -> 2-Acyl-sn-glycero-3-phosphoglycerol (n-C14:1) + H+ + Tetradecenoate (n-C14:1)  (periplasm)
   Genes: TD01GL001207

159. Cardiolipin synthase (periplasmic, n-C14:1)
   2 Phosphatidylglycerol (ditetradec-7-enoyl, n-C14:1) -> Glycerol + Cardiolipin (tetratetradec-7-enoyl, n-C14:1)  (periplasm)
   Genes: TD01GL001889 or TD01GL003058

160. Phosphatidylglycerol phosphate phosphatase (periplasm, n-C14:0)
   H2O + Phosphatidylglycerophosphate (ditetradecanoyl, n-C14:0) -> Phosphate + Phosphatidylglycerol (ditetradecanoyl, n-C14:0)  (periplasm)
   Genes: TD01GL002569

161. Phosphatidylglycerol phosphate phosphatase (periplasm, n-C18:1) (No1), EC 3.1.3.27
   H2O + Phosphatidylglycerophosphate (dioctadec-11-enoyl, n-C18:1) + 3.57179e-06 prot_TD01GL002569 -> Phosphate + Phosphatidylglycerol (dioctadec-11-enoyl, n-C18:1)  (periplasm)
   Genes: TD01GL002569

162. Phosphatidylglycerol phosphate phosphatase (periplasm, n-C14:1)
   H2O + Phosphatidylglycerophosphate (ditetradec-7-enoyl, n-C14:1) -> Phosphate + Phosphatidylglycerol (ditetradec-7-enoyl, n-C14:1)  (periplasm)
   Genes: TD01GL002569

163. Phosphatidylglycerol phosphate phosphatase (periplasm, n-C16:1) (No1), EC 3.1.3.27
   H2O + Phosphatidylglycerophosphate (dihexadec-9-enoyl, n-C16:1) + 1.20759e-06 prot_TD01GL002569 -> Phosphate + Phosphatidylglycerol (dihexadec-9-enoyl, n-C16:1)  (periplasm)
   Genes: TD01GL002569

164. Phosphatidylglycerol phosphate phosphatase (periplasm, n-C16:0) (No1), EC 3.1.3.27
   Phosphatidylglycerophosphate (dihexadecanoyl, n-C16:0) + H2O + 0.00075984 prot_TD01GL002569 -> Phosphate + Phosphatidylglycerol (dihexadecanoyl, n-C16:0)  (periplasm)
   Genes: TD01GL002569

165. Phosphatidylglycerol phosphate phosphatase (periplasm, n-C14:0) (No1), EC 3.1.3.27
   H2O + Phosphatidylglycerophosphate (didodecanoyl, n-C12:0) + 2.40898e-05 prot_TD01GL002569 -> Phosphate + Phosphatidylglycerol (didodecanoyl, n-C12:0)  (periplasm)
   Genes: TD01GL002569

166. Diacylglycerol kinase (n-C16:0) (No1), EC 2.7.1.107
   1,2-Diacyl-sn-glycerol (dihexadecanoyl, n-C16:0) + ATP + 0.000485335 prot_TD01GL003137 -> ADP + 1,2-dihexadecanoyl-sn-glycerol 3-phosphate + H+  (cytosol)
   Genes: TD01GL003137

167. Diacylglycerol kinase (n-C16:1)
   1,2-Diacyl-sn-glycerol (dihexadec-9-enoyl, n-C16:1) + ATP -> ADP + H+ + 1,2-dihexadec-9-enoyl-sn-glycerol 3-phosphate  (cytosol)
   Genes: TD01GL003137

168. Diacylglycerol kinase (n-C14:1)
   1,2-Diacyl-sn-glycerol (ditetradec-7-enoyl, n-C14:1) + ATP -> ADP + H+ + 1,2-ditetradec-7-enoyl-sn-glycerol 3-phosphate  (cytosol)
   Genes: TD01GL003137

169. Diacylglycerol kinase (n-C14:0)
   1,2-Diacyl-sn-glycerol (ditetradecanoyl, n-C14:0) + ATP -> ADP + 1,2-ditetradecanoyl-sn-glycerol 3-phosphate + H+  (cytosol)
   Genes: TD01GL003137

170. Diacylglycerol kinase (n-C18:0)
   1,2-Diacyl-sn-glycerol (dioctadecanoyl, n-C18:0) + ATP -> ADP + 1,2-dioctadecanoyl-sn-glycerol 3-phosphate + H+  (cytosol)
   Genes: TD01GL003137

171. Diacylglycerol kinase (n-C12:0)
   1,2-Diacyl-sn-glycerol (didodecanoyl, n-C12:0) + ATP -> ADP + H+ + 1,2-didodecanoyl-sn-glycerol 3-phosphate  (cytosol)
   Genes: TD01GL003137

172. Diacylglycerol kinase (n-C18:1)
   1,2-Diacyl-sn-glycerol (dioctadec-11-enoyl, n-C18:1) + ATP -> ADP + H+ + 1,2-dioctadec-11-enoyl-sn-glycerol 3-phosphate  (cytosol)
   Genes: TD01GL003137

173. Phosphatidylserine decarboxylase (n-C18:0) (No1), EC 4.1.1.65
   Phosphatidylserine (dioctadecanoyl, n-C18:0) + H+ + 0.000106443 prot_TD01GL002386 -> CO2 + Phosphatidylethanolamine (dioctadecanoyl, n-C18:0)  (cytosol)
   Genes: TD01GL002386

174. Phosphatidylserine decarboxylase (n-C18:1) (No1), EC 4.1.1.65
   H+ + 0.171175 prot_TD01GL002386 + Phosphatidylserine (dioctadec-11-enoyl, n-C18:1) -> CO2 + Phosphatidylethanolamine (dioctadec-11-enoyl, n-C18:1)  (cytosol)
   Genes: TD01GL002386

175. Phosphatidylserine decarboxylase (n-C14:1)
   H+ + Phosphatidylserine (ditetradec-7-enoyl, n-C14:1) -> CO2 + Phosphatidylethanolamine (ditetradec-7-enoyl, n-C14:1)  (cytosol)
   Genes: TD01GL002386

176. Phosphatidylserine decarboxylase (n-C12:0) (No1), EC 4.1.1.65
   H+ + 0.0001096 prot_TD01GL002386 + Phosphatidylserine (didodecanoyl, n-C12:0) -> CO2 + Phosphatidylethanolamine (didodecanoyl, n-C12:0)  (cytosol)
   Genes: TD01GL002386

177. Phosphatidylserine decarboxylase (n-C14:0)
   H+ + Phosphatidylserine (ditetradecanoyl, n-C14:0) -> CO2 + Phosphatidylethanolamine (ditetradecanoyl, n-C14:0)  (cytosol)
   Genes: TD01GL002386